De Novo Triacylglycerol Biosynthesis TG(20:3(8Z,11Z,14Z)/24:1(15Z)/18:4(6Z,9Z,12Z,15Z)) (SMP0035253, PW036155)

Organism: Homo sapiens
Category: Metabolic

Summary:
A triglyceride (TG, triacylglycerol, TAG, or triacylglyceride) is an ester derived from glycerol and three fatty acids. Triglycerides are the main constituents of body fat in humans and other animals, as well as vegetable fat. They are also present in the blood to enable the bidirectional transference of adipose fat and blood glucose from the liver, and are a major component of human skin oils. (Wikipedia) De novo biosynthesis of triglycerides is also known as the phosphatidic acid pathway, and it is mainly associated with the liver and adipose tissue. All membrane-localized enzymes are coloured dark green in the image. First, dihydroxyacetone phosphate (or glycerone phosphate) from glycolysis is used by the cytosolic enzyme glycerol-3-phosphate dehydrogenase [NAD(+)] to synthesize sn-glycerol 3-phosphate. Second, the mitochondrial outer membrane enzyme glycerol-3-phosphate acyltransferase esterifies an acyl-group to the sn-1 position of sn-glycerol 3-phosphate to form 1-acyl-sn-glycerol 3-phosphate (lysophosphatidic acid or LPA). The next three steps are localized to the endoplasmic reticulum membrane. The enzyme 1-acyl-sn-glycerol-3-phosphate acyltransferase converts LPA into phosphatidic acid (1,2-diacyl-sn-glycerol 3-phosphate) by esterifying an acyl-group to the sn-2 position of the glycerol backbone. Next, magnesium-dependent phosphatidate phosphatase catalyzes the conversion of phosphatidic acid into diacylglycerol. Last, the enzyme diacylglycerol O-acyltransferase synthesizes triacylglycerol from diacylglycerol and a fatty acyl-CoA.

Proteins:
Glycerol-3-phosphate acyltransferase 1, mitochondrial (GPAM, Q9HCL2); Glycerol-3-phosphate dehydrogenase [NAD(+)], cytoplasmic (GPD1, P21695); 1-acyl-sn-glycerol-3-phosphate acyltransferase alpha (AGPAT1, Q99943); Diacylglycerol O-acyltransferase 1 (DGAT1, O75907); Phosphatidate phosphatase LPIN1 (LPIN1, Q14693)

Metabolites:
Coenzyme A; DG(20:3(8Z,11Z,14Z)/24:1(15Z)/0:0); Dihomo-gamma-Linolenoyl-CoA; Dihydroxyacetone phosphate; Glycerol 3-phosphate; Hydrogen Ion; LPA(20:3(8Z,11Z,14Z)/0:0); NAD; NADH; Nervonoyl-CoA; PA(20:3(8Z,11Z,14Z)/24:1(15Z)); Phosphate; Stearidonoyl-CoA; TG(20:3(8Z,11Z,14Z)/24:1(15Z)/18:4(6Z,9Z,12Z,15Z)); Water

Reactions and transport:
1. NADH + Dihydroxyacetone phosphate + Hydrogen Ion => NAD + Glycerol 3-phosphate; enzyme: Glycerol-3-phosphate dehydrogenase [NAD(+)], cytoplasmic (GPD1)
2. Dihomo-gamma-Linolenoyl-CoA + Glycerol 3-phosphate => Coenzyme A + LPA(20:3(8Z,11Z,14Z)/0:0); enzyme: Glycerol-3-phosphate acyltransferase 1, mitochondrial (GPAM)
3. Nervonoyl-CoA + LPA(20:3(8Z,11Z,14Z)/0:0) => Coenzyme A + PA(20:3(8Z,11Z,14Z)/24:1(15Z)); enzyme: 1-acyl-sn-glycerol-3-phosphate acyltransferase alpha (AGPAT1)
4. PA(20:3(8Z,11Z,14Z)/24:1(15Z)) + Water => DG(20:3(8Z,11Z,14Z)/24:1(15Z)/0:0) + Phosphate; enzyme: Phosphatidate phosphatase LPIN1 (LPIN1)
5. DG(20:3(8Z,11Z,14Z)/24:1(15Z)/0:0) + Stearidonoyl-CoA => Coenzyme A + TG(20:3(8Z,11Z,14Z)/24:1(15Z)/18:4(6Z,9Z,12Z,15Z)); enzyme: Diacylglycerol O-acyltransferase 1 (DGAT1)

Linked pathways:
Glycolysis via Dihydroxyacetone phosphate

References:
PMID 18238778, PMID 21873652, PMID 16214399, PMID 8944226, PMID 24549054, PMID 7772607, PMID 14702039, PMID 17974005